Transport, periplasmatic in Escherichia coli P0302293 6 (part 3 of 6)
Subsystem of AGORA2 Escherichia coli P0302293 6, a genome-scale metabolic model of Escherichia coli P0302293 6, version 2.01. It holds 1147 reactions.

374. cytosine diffusion extracellular to periplasm (CSNtex)
   cytosine [extracellular space] <=> cytosine [periplasm]

375. cytosine transport in via proton symport, periplasmatic (CSNt2pp)
   cytosine [periplasm] + H+ [periplasm] => cytosine [cytosol] + H+ [cytosol]

376. crotonobetaine diffusion extracellular to periplasm (CTBTtex)
   crotonobetaine [extracellular space] <=> crotonobetaine [periplasm]

377. Crotonobetaine transport, periplasmatic (CTBTtpp)
   crotonobetaine [cytosol] => crotonobetaine [periplasm]

378. Cu2+ diffusion extracellular to periplasm (CU2tex)
   Cu2+ [extracellular space] <=> Cu2+ [periplasm]

379. Copper transport via ABC system, periplasmatic (Cuabcpp)
   ATP [cytosol] + Cu2+ [periplasm] + H2O [cytosol] => ADP [cytosol] + Cu2+ [cytosol] + H+ [cytosol] + phosphate [cytosol]

380. Copper export via ATPase, periplasmatic (Cut1pp)
   ATP [cytosol] + Cu2+ [cytosol] + H2O [cytosol] => ADP [cytosol] + Cu2+ [periplasm] + H+ [cytosol] + phosphate [cytosol]

381. cerivastatin-M1-glucuronide diffusion extracellular to periplasm (CVM1GLUCtex)
   cerivastatin-M1-glucuronide [extracellular space] <=> cerivastatin-M1-glucuronide [periplasm]

382. Glucuronate transport in via proton symport cerivastatin-M1-glucuronide, periplasmatic (CVM1GLUCt2pp)
   cerivastatin-M1-glucuronide [periplasm] + H+ [periplasm] => cerivastatin-M1-glucuronide [cytosol] + H+ [cytosol]

383. cerivastatin-M23-glucuronide diffusion extracellular to periplasm (CVM23GLUCtex)
   cerivastatin-M23-glucuronide [extracellular space] <=> cerivastatin-M23-glucuronide [periplasm]

384. Glucuronate transport in via proton symport cerivastatin-M23-glucuronide, periplasmatic (CVM23GLUCt2pp)
   cerivastatin-M23-glucuronide [periplasm] + H+ [periplasm] => cerivastatin-M23-glucuronide [cytosol] + H+ [cytosol]

385. Cyanate diffusion extracellular to periplasm (CYNTtex)
   Cyanate [extracellular space] <=> Cyanate [periplasm]

386. Cyanate transport via proton symport, periplasmatic (CYNTt2pp)
   Cyanate [periplasm] + H+ [periplasm] => Cyanate [cytosol] + H+ [cytosol]

387. Cytidine diffusion extracellular to periplasm (CYTDtex)
   Cytidine [extracellular space] <=> Cytidine [periplasm]

388. cytidine transport in via proton symport, periplasmatic (CYTDt2pp)
   Cytidine [periplasm] + H+ [periplasm] => Cytidine [cytosol] + H+ [cytosol]

389. Cytidine Transport in via Sodium Symport, periplasmatic (CYTDt4pp)
   Cytidine [periplasm] + Sodium [periplasm] => Cytidine [cytosol] + Sodium [cytosol]

390. Clonazepam diffusion extracellular to periplasm (CZPtex)
   Clonazepam [extracellular space] <=> Clonazepam [periplasm]

391. Deaminated Amiodarone Glucuronide (M14) diffusion extracellular to periplasm (DAA_GLCtex)
   Deaminated Amiodarone Glucuronide (M14) [extracellular space] <=> Deaminated Amiodarone Glucuronide (M14) [periplasm]

392. Glucuronate transport in via proton symport Deaminated Amiodarone Glucuronide (M14), periplasmatic (DAA_GLCt2pp)
   Deaminated Amiodarone Glucuronide (M14) [periplasm] + H+ [periplasm] => Deaminated Amiodarone Glucuronide (M14) [cytosol] + H+ [cytosol]

393. beta-glucuronidase reaction product export Deaminated Amiodarone (M5), periplasmatic (DAAtepp)
   Deaminated Amiodarone (M5) [cytosol] => Deaminated Amiodarone (M5) [periplasm]

394. Deaminated Amiodarone (M5) diffusion extracellular to periplasm (DAAtex)
   Deaminated Amiodarone (M5) [extracellular space] <=> Deaminated Amiodarone (M5) [periplasm]

395. 2-deoxyadenosine diffusion extracellular to periplasm (DAD_2tex)
   2-deoxyadenosine [extracellular space] <=> 2-deoxyadenosine [periplasm]

396. deoxyadenosine transport in via proton symport reversible, periplasmatic (DADNt2rpp)
   2-deoxyadenosine [periplasm] + H+ [periplasm] <=> 2-deoxyadenosine [cytosol] + H+ [cytosol]

397. Diclofenac Acyl Glucuronide diffusion extracellular to periplasm (DCF_GLCtex)
   Diclofenac Acyl Glucuronide [extracellular space] <=> Diclofenac Acyl Glucuronide [periplasm]

398. Glucuronate transport in via proton symport Diclofenac Acyl Glucuronide, periplasmatic (DCF_GLCt2pp)
   Diclofenac Acyl Glucuronide [periplasm] + H+ [periplasm] => Diclofenac Acyl Glucuronide [cytosol] + H+ [cytosol]

399. beta-glucuronidase reaction product export Diclofenac, periplasmatic (DCFtepp)
   Diclofenac [cytosol] => Diclofenac [periplasm]

400. Diclofenac diffusion extracellular to periplasm (DCFtex)
   Diclofenac [extracellular space] <=> Diclofenac [periplasm]

401. Deoxycytidine diffusion extracellular to periplasm (DCYTtex)
   Deoxycytidine [extracellular space] <=> Deoxycytidine [periplasm]

402. deoxycytidine transport in via proton symport reversible, periplasmatic (DCYTt2rpp)
   Deoxycytidine [periplasm] + H+ [periplasm] <=> Deoxycytidine [cytosol] + H+ [cytosol]

403. Di-N-Desethylamiodarone Glucuronide Conjugate (DDEA_Glc)  diffusion extracellular to periplasm (DDEA_GLCtex)
   Di-N-Desethylamiodarone Glucuronide Conjugate (DDEA_Glc) [extracellular space] <=> Di-N-Desethylamiodarone Glucuronide Conjugate (DDEA_Glc) [periplasm]

404. Glucuronate transport in via proton symport Di-N-Desethylamiodarone Glucuronide Conjugate (DDEA_Glc), periplasmatic (DDEA_GLCt2pp)
   Di-N-Desethylamiodarone Glucuronide Conjugate (DDEA_Glc) [periplasm] + H+ [periplasm] => Di-N-Desethylamiodarone Glucuronide Conjugate (DDEA_Glc) [cytosol] + H+ [cytosol]

405. beta-glucuronidase reaction product export Di-N-Desethylamiodarone (DDEA), periplasmatic (DDEAtepp)
   Di-N-Desethylamiodarone (DDEA) [cytosol] => Di-N-Desethylamiodarone (DDEA) [periplasm]

406. Di-N-Desethylamiodarone (DDEA)  diffusion extracellular to periplasm (DDEAtex)
   Di-N-Desethylamiodarone (DDEA) [extracellular space] <=> Di-N-Desethylamiodarone (DDEA) [periplasm]

407. Desmethylastemozole Glucuronide diffusion extracellular to periplasm (DES_ASTZL_GLCtex)
   Desmethylastemozole Glucuronide [extracellular space] <=> Desmethylastemozole Glucuronide [periplasm]

408. Glucuronate transport in via proton symport Desmethylastemozole Glucuronide, periplasmatic (DES_ASTZL_GLCt2pp)
   Desmethylastemozole Glucuronide [periplasm] + H+ [periplasm] => Desmethylastemozole Glucuronide [cytosol] + H+ [cytosol]

409. beta-glucuronidase reaction product export Desmethylastemizole, periplasmatic (DES_ASTZLtepp)
   Desmethylastemizole [cytosol] => Desmethylastemizole [periplasm]

410. Desmethylastemizole diffusion extracellular to periplasm (DES_ASTZLtex)
   Desmethylastemizole [extracellular space] <=> Desmethylastemizole [periplasm]

411. Gemcitabine diffusion extracellular to periplasm (DFDCYTDtex)
   Gemcitabine [extracellular space] <=> Gemcitabine [periplasm]

412. Cytidine Deaminase (Gemcitabine), periplasmatic (DFDCYTDDepp)
   Gemcitabine + H2O + H+ => 2,2-Difluorodeoxyuridine + Ammonium  (periplasm)

413. 2,2-Difluorodeoxyuridine diffusion extracellular to periplasm (DFDURItex)
   2,2-Difluorodeoxyuridine [extracellular space] <=> 2,2-Difluorodeoxyuridine [periplasm]

414. Deoxyguanosine diffusion extracellular to periplasm (DGSNtex)
   Deoxyguanosine [extracellular space] <=> Deoxyguanosine [periplasm]

415. deoxyguanosine transport in via proton symport, periplasmatic (DGSNt2pp)
   Deoxyguanosine [periplasm] + H+ [periplasm] => Deoxyguanosine [cytosol] + H+ [cytosol]

416. 5,6-Dihydro-5-fluorouracil diffusion extracellular to periplasm (DH5FURAtex)
   5,6-Dihydro-5-fluorouracil [extracellular space] <=> 5,6-Dihydro-5-fluorouracil [periplasm]

417. 5,6-Dihydro 5-Fluoro Uracil Transport via Faciliated Diffusion, periplasmatic (DH5FURAtpp)
   5,6-Dihydro-5-fluorouracil [periplasm] <=> 5,6-Dihydro-5-fluorouracil [cytosol]

418. 2,3-dihydroxicinnamic acid diffusion extracellular to periplasm (DHCINNMtex)
   2,3-dihydroxicinnamic acid [extracellular space] <=> 2,3-dihydroxicinnamic acid [periplasm]

419. 2,3-dihydroxicinnamic acid transport in via proton symport reversible, periplasmatic (DHCINNMt2rpp)
   2,3-dihydroxicinnamic acid [periplasm] + H+ [periplasm] <=> 2,3-dihydroxicinnamic acid [cytosol] + H+ [cytosol]

420. 3-(2,3-Dihydroxyphenyl)propanoate diffusion extracellular to periplasm (DHPPPNtex)
   3-(2,3-Dihydroxyphenyl)propanoate [extracellular space] <=> 3-(2,3-Dihydroxyphenyl)propanoate [periplasm]

421. 3-(2,3-Dihydroxyphenyl)propanoate transport in via proton symport reversible, periplasmatic (DHPPPNt2rpp)
   3-(2,3-Dihydroxyphenyl)propanoate [periplasm] + H+ [periplasm] <=> 3-(2,3-Dihydroxyphenyl)propanoate [cytosol] + H+ [cytosol]

422. Digoxin 16-Glucuronide diffusion extracellular to periplasm (DIGOXIN_GLCtex)
   Digoxin 16-Glucuronide [extracellular space] <=> Digoxin 16-Glucuronide [periplasm]

423. Glucuronate transport in via proton symport Digoxin 16-Glucuronide, periplasmatic (DIGOXIN_GLCt2pp)
   Digoxin 16-Glucuronide [periplasm] + H+ [periplasm] => Digoxin 16-Glucuronide [cytosol] + H+ [cytosol]

424. beta-glucuronidase reaction product export Digoxin, periplasmatic (DIGOXINtepp)
   Digoxin [cytosol] => Digoxin [periplasm]

425. Digoxin diffusion extracellular to periplasm (DIGOXINtex)
   Digoxin [extracellular space] <=> Digoxin [periplasm]

426. Deoxyinosine diffusion extracellular to periplasm (DINtex)
   Deoxyinosine [extracellular space] <=> Deoxyinosine [periplasm]

427. deoxyinosine transport in via proton symport, periplasmatic (DINSt2pp)
   Deoxyinosine [periplasm] + H+ [periplasm] => Deoxyinosine [cytosol] + H+ [cytosol]

428. Deleobuvir Glucuronide diffusion extracellular to periplasm (DLB_GLCtex)
   Deleobuvir Glucuronide [extracellular space] <=> Deleobuvir Glucuronide [periplasm]

429. Glucuronate transport in via proton symport Deleobuvir Glucuronide, periplasmatic (DLB_GLCt2pp)
   Deleobuvir Glucuronide [periplasm] + H+ [periplasm] => Deleobuvir Glucuronide [cytosol] + H+ [cytosol]

430. beta-glucuronidase reaction product export Deleobuvir, periplasmatic (DLBtepp)
   Deleobuvir [cytosol] => Deleobuvir [periplasm]

431. Deleobuvir diffusion extracellular to periplasm (DLBtex)
   Deleobuvir [extracellular space] <=> Deleobuvir [periplasm]

432. Dimethylamine diffusion extracellular to periplasm (DMAtex)
   Dimethylamine [extracellular space] <=> Dimethylamine [periplasm]

433. Dimethylamine transport via proton symport, reversible, periplasmatic (DMAt2rpp)
   Dimethylamine [periplasm] + H+ [periplasm] <=> Dimethylamine [cytosol] + H+ [cytosol]

434. Dimethyl sulfoxide diffusion extracellular to periplasm (DMSOtex)
   Dimethyl sulfoxide [extracellular space] <=> Dimethyl sulfoxide [periplasm]

435. Dimethyl sulfide diffusion extracellular to periplasm (DMStex)
   Dimethyl sulfide [extracellular space] <=> Dimethyl sulfide [periplasm]

436. beta-glucuronidase reaction product export 5-O-Desmethyl Donepezil, periplasmatic (DNPZ_5DEStepp)
   5-O-Desmethyl Donepezil [cytosol] => 5-O-Desmethyl Donepezil [periplasm]

437. 5-O-Desmethyl Donepezil diffusion extracellular to periplasm (DNPZ_5DEStex)
   5-O-Desmethyl Donepezil [extracellular space] <=> 5-O-Desmethyl Donepezil [periplasm]

438. beta-glucuronidase reaction product export 6-O-Desmethyldonepezil, periplasmatic (DNPZ_6DEStepp)
   6-O-Desmethyldonepezil [cytosol] => 6-O-Desmethyldonepezil [periplasm]

439. 6-O-Desmethyldonepezil diffusion extracellular to periplasm (DNPZ_6DEStex)
   6-O-Desmethyldonepezil [extracellular space] <=> 6-O-Desmethyldonepezil [periplasm]

440. Donepezil Metabolite M11 diffusion extracellular to periplasm (DNPZ_M11tex)
   Donepezil Metabolite M11 [extracellular space] <=> Donepezil Metabolite M11 [periplasm]

441. Glucuronate transport in via proton symport Donepezil Metabolite M11, periplasmatic (DNPZ_M11t2pp)
   Donepezil Metabolite M11 [periplasm] + H+ [periplasm] => Donepezil Metabolite M11 [cytosol] + H+ [cytosol]

442. Donepezil Metabolite M12 diffusion extracellular to periplasm (DNPZ_M12tex)
   Donepezil Metabolite M12 [extracellular space] <=> Donepezil Metabolite M12 [periplasm]

443. Glucuronate transport in via proton symport Donepezil Metabolite M12, periplasmatic (DNPZ_M12t2pp)
   Donepezil Metabolite M12 [periplasm] + H+ [periplasm] => Donepezil Metabolite M12 [cytosol] + H+ [cytosol]

444. Donepezil Metabolite M13 diffusion extracellular to periplasm (DNPZ_M13tex)
   Donepezil Metabolite M13 [extracellular space] <=> Donepezil Metabolite M13 [periplasm]

445. Glucuronate transport in via proton symport Donepezil Metabolite M13, periplasmatic (DNPZ_M13t2pp)
   Donepezil Metabolite M13 [periplasm] + H+ [periplasm] => Donepezil Metabolite M13 [cytosol] + H+ [cytosol]

446. Donepezil Metabolite M14 diffusion extracellular to periplasm (DNPZ_M14tex)
   Donepezil Metabolite M14 [extracellular space] <=> Donepezil Metabolite M14 [periplasm]

447. Glucuronate transport in via proton symport Donepezil Metabolite M14, periplasmatic (DNPZ_M14t2pp)
   Donepezil Metabolite M14 [periplasm] + H+ [periplasm] => Donepezil Metabolite M14 [cytosol] + H+ [cytosol]

448. beta-glucuronidase reaction product export Donepezil Metabolite M9, periplasmatic (DNPZ_M9tepp)
   Donepezil Metabolite M9 [cytosol] => Donepezil Metabolite M9 [periplasm]

449. Donepezil Metabolite M9 diffusion extracellular to periplasm (DNPZ_M9tex)
   Donepezil Metabolite M9 [extracellular space] <=> Donepezil Metabolite M9 [periplasm]

450. Etravarine Dihydroxylated Glucuronide diffusion extracellular to periplasm (DOH_ETR_GLCtex)
   Etravarine Dihydroxylated Glucuronide [extracellular space] <=> Etravarine Dihydroxylated Glucuronide [periplasm]

451. Glucuronate transport in via proton symport Etravarine Dihydroxylated Glucuronide, periplasmatic (DOH_ETR_GLCt2pp)
   Etravarine Dihydroxylated Glucuronide [periplasm] + H+ [periplasm] => Etravarine Dihydroxylated Glucuronide [cytosol] + H+ [cytosol]

452. beta-glucuronidase reaction product export Etravarine Dihydroxylated (M4  M5  M6), periplasmatic (DOH_ETRtepp)
   Etravarine Dihydroxylated (M4, M5, M6) [cytosol] => Etravarine Dihydroxylated (M4, M5, M6) [periplasm]

453. Etravarine Dihydroxylated (M4, M5, M6) diffusion extracellular to periplasm (DOH_ETRtex)
   Etravarine Dihydroxylated (M4, M5, M6) [extracellular space] <=> Etravarine Dihydroxylated (M4, M5, M6) [periplasm]

454. Dihydroxyvoriconazole Glucuronide diffusion extracellular to periplasm (DOH_VCZ_GLCtex)
   Dihydroxyvoriconazole Glucuronide [extracellular space] <=> Dihydroxyvoriconazole Glucuronide [periplasm]

455. Glucuronate transport in via proton symport Dihydroxyvoriconazole Glucuronide, periplasmatic (DOH_VCZ_GLCt2pp)
   Dihydroxyvoriconazole Glucuronide [periplasm] + H+ [periplasm] => Dihydroxyvoriconazole Glucuronide [cytosol] + H+ [cytosol]

456. beta-glucuronidase reaction product export Dihydroxyvoriconazole, periplasmatic (DOH_VCZtepp)
   Dihydroxyvoriconazole [cytosol] => Dihydroxyvoriconazole [periplasm]

457. Dihydroxyvoriconazole diffusion extracellular to periplasm (DOH_VCZtex)
   Dihydroxyvoriconazole [extracellular space] <=> Dihydroxyvoriconazole [periplasm]

458. 2-deoxy-D-ribose diffusion extracellular to periplasm (DRIBtex)
   2-deoxy-D-ribose [extracellular space] <=> 2-deoxy-D-ribose [periplasm]

459. Deoxyribose transport via ABC system, periplasmatic (DRIBabcpp)
   ATP [cytosol] + 2-deoxy-D-ribose [periplasm] + H2O [cytosol] => ADP [cytosol] + 2-deoxy-D-ribose [cytosol] + H+ [cytosol] + phosphate [cytosol]

460. Deoxyuridine diffusion extracellular to periplasm (DURItex)
   Deoxyuridine [extracellular space] <=> Deoxyuridine [periplasm]

461. deoxyuridine transport in via proton symport, periplasmatic (DURIt2pp)
   Deoxyuridine [periplasm] + H+ [periplasm] => Deoxyuridine [cytosol] + H+ [cytosol]

462. Dextrorphan O-Glucuronide diffusion extracellular to periplasm (DXO_GLCtex)
   Dextrorphan O-Glucuronide [extracellular space] <=> Dextrorphan O-Glucuronide [periplasm]

463. Glucuronate transport in via proton symport Dextrorphan O-Glucuronide, periplasmatic (DXO_GLCt2pp)
   Dextrorphan O-Glucuronide [periplasm] + H+ [periplasm] => Dextrorphan O-Glucuronide [cytosol] + H+ [cytosol]

464. beta-glucuronidase reaction product export Dextrorphan, periplasmatic (DXOtepp)
   Dextrorphan [cytosol] => Dextrorphan [periplasm]

465. Dextrorphan diffusion extracellular to periplasm (DXOtex)
   Dextrorphan [extracellular space] <=> Dextrorphan [periplasm]

466. Efavirenz Glucuronide diffusion extracellular to periplasm (EFV_GLCtex)
   Efavirenz Glucuronide [extracellular space] <=> Efavirenz Glucuronide [periplasm]

467. Glucuronate transport in via proton symport Efavirenz Glucuronide, periplasmatic (EFV_GLCt2pp)
   Efavirenz Glucuronide [periplasm] + H+ [periplasm] => Efavirenz Glucuronide [cytosol] + H+ [cytosol]

468. beta-glucuronidase reaction product export Efavirenz, periplasmatic (EFVtepp)
   Efavirenz [cytosol] => Efavirenz [periplasm]

469. Efavirenz diffusion extracellular to periplasm (EFVtex)
   Efavirenz [extracellular space] <=> Efavirenz [periplasm]

470. Eltrombopag Glucuronide (M2) diffusion extracellular to periplasm (ELTR_GLCtex)
   Eltrombopag Glucuronide (M2) [extracellular space] <=> Eltrombopag Glucuronide (M2) [periplasm]

471. Glucuronate transport in via proton symport Eltrombopag Glucuronide (M2), periplasmatic (ELTR_GLCt2pp)
   Eltrombopag Glucuronide (M2) [periplasm] + H+ [periplasm] => Eltrombopag Glucuronide (M2) [cytosol] + H+ [cytosol]

472. Eltrombopag M3 (Glucuronide Conjugate) diffusion extracellular to periplasm (ELTR_M3tex)
   Eltrombopag M3 (Glucuronide Conjugate) [extracellular space] <=> Eltrombopag M3 (Glucuronide Conjugate) [periplasm]

473. Glucuronate transport in via proton symport Eltrombopag M3 (Glucuronide Conjugate), periplasmatic (ELTR_M3t2pp)
   Eltrombopag M3 (Glucuronide Conjugate) [periplasm] + H+ [periplasm] => Eltrombopag M3 (Glucuronide Conjugate) [cytosol] + H+ [cytosol]

474. Eltrombopag M4 (Glucuronide Conjugate) diffusion extracellular to periplasm (ELTR_M4tex)
   Eltrombopag M4 (Glucuronide Conjugate) [extracellular space] <=> Eltrombopag M4 (Glucuronide Conjugate) [periplasm]

475. Glucuronate transport in via proton symport Eltrombopag M4 (Glucuronide Conjugate), periplasmatic (ELTR_M4t2pp)
   Eltrombopag M4 (Glucuronide Conjugate) [periplasm] + H+ [periplasm] => Eltrombopag M4 (Glucuronide Conjugate) [cytosol] + H+ [cytosol]

476. beta-glucuronidase reaction product export Eltrombopag, periplasmatic (ELTRtepp)
   Eltrombopag [cytosol] => Eltrombopag [periplasm]

477. Eltrombopag diffusion extracellular to periplasm (ELTRtex)
   Eltrombopag [extracellular space] <=> Eltrombopag [periplasm]

478. 17beta-estradiol 3-glucosiduronic acid diffusion extracellular to periplasm (ESTRADIOLGLCtex)
   17beta-estradiol 3-glucosiduronic acid [extracellular space] <=> 17beta-estradiol 3-glucosiduronic acid [periplasm]

479. Glucuronate transport in via proton symport estradiol-17-glucuronide, periplasmatic (ESTRADIOLGLCt2ipp)
   17beta-estradiol 3-glucosiduronic acid [periplasm] + H+ [periplasm] => 17beta-estradiol 3-glucosiduronic acid [cytosol] + H+ [cytosol]

480. beta-glucuronidase reaction product export estradiol, periplasmatic (ESTRADIOLtepp)
   Estradiol c [cytosol] => Estradiol c [periplasm]

481. estradiol diffusion extracellular to periplasm (ESTRADIOLtex)
   Estradiol c [extracellular space] <=> Estradiol c [periplasm]

482. 16-Glucuronide-estriol diffusion extracellular to periplasm (ESTRIOLGLCtex)
   16-Glucuronide-estriol [extracellular space] <=> 16-Glucuronide-estriol [periplasm]

483. Glucuronate transport in via proton symport estriol-16-glucuronide, periplasmatic (ESTRIOLGLCt2pp)
   16-Glucuronide-estriol [periplasm] + H+ [periplasm] => 16-Glucuronide-estriol [cytosol] + H+ [cytosol]

484. beta-glucuronidase reaction product export estriol, periplasmatic (ESTRIOLtepp)
   Estriol c [cytosol] => Estriol c [periplasm]

485. estriol diffusion extracellular to periplasm (ESTRIOLtex)
   Estriol c [extracellular space] <=> Estriol c [periplasm]

486. estrone 3-glucosiduronic acid diffusion extracellular to periplasm (ESTRONEGLCtex)
   estrone 3-glucosiduronic acid [extracellular space] <=> estrone 3-glucosiduronic acid [periplasm]

487. Glucuronate transport in via proton symport Estrone-3-glucuronide, periplasmatic (ESTRONEGLCt2pp)
   estrone 3-glucosiduronic acid [periplasm] + H+ [periplasm] => estrone 3-glucosiduronic acid [cytosol] + H+ [cytosol]

488. estrone diffusion extracellular to periplasm (ESTRONEtex)
   Estrone cytosol [extracellular space] <=> Estrone cytosol [periplasm]

489. beta-glucuronidase reaction product export estrone, periplasmatic (ESTRONEtpp)
   Estrone cytosol [cytosol] => Estrone cytosol [periplasm]

490. etha[c] diffusion extracellular to periplasm (ETHAtex)
   Ethanolamine [extracellular space] <=> Ethanolamine [periplasm]

491. Ethanolamine transport in via proton symport, periplasmatic (ETHAt2pp)
   Ethanolamine [periplasm] + H+ [periplasm] => Ethanolamine [cytosol] + H+ [cytosol]

492. ethanesulfonate diffusion extracellular to periplasm (ETHSO3tex)
   ethanesulfonate [extracellular space] <=> ethanesulfonate [periplasm]

493. ethanesulfonate transport via ABC system, periplasmatic (ETHSO3abcpp)
   ATP [cytosol] + ethanesulfonate [periplasm] + H2O [cytosol] => ADP [cytosol] + ethanesulfonate [cytosol] + H+ [cytosol] + phosphate [cytosol]

494. ethanol diffusion extracellular to periplasm (ETOHtex)
   Ethanol [extracellular space] <=> Ethanol [periplasm]

495. ethanol reversible transport via proton symport, periplasmatic (ETOHt2rpp)
   Ethanol [periplasm] + H+ [periplasm] <=> Ethanol [cytosol] + H+ [cytosol]

496. Ezetimibe Glucuronide diffusion extracellular to periplasm (EZTMB_GLCtex)
   Ezetimibe Glucuronide [extracellular space] <=> Ezetimibe Glucuronide [periplasm]

497. Glucuronate transport in via proton symport Ezetimibe Glucuronide, periplasmatic (EZTMB_GLCt2pp)
   Ezetimibe Glucuronide [periplasm] + H+ [periplasm] => Ezetimibe Glucuronide [cytosol] + H+ [cytosol]

498. beta-glucuronidase reaction product export Ezetimibe, periplasmatic (EZTMBtepp)
   Ezetimibe [cytosol] => Ezetimibe [periplasm]

499. Ezetimibe diffusion extracellular to periplasm (EZTMBtex)
   Ezetimibe [extracellular space] <=> Ezetimibe [periplasm]

500. formaldehyde diffusion extracellular to periplasm (FALDtex)
   formaldehyde [extracellular space] <=> formaldehyde [periplasm]

501. Free Diffusion, periplasmatic (r1421pp)
   formaldehyde [periplasm] <=> formaldehyde [cytosol]

502. 5-Fluorocytosine diffusion extracellular to periplasm (FCSNtex)
   5-Fluorocytosine [extracellular space] <=> 5-Fluorocytosine [periplasm]

503. 5-fluorocytosine transport via Faciliated Diffusion, periplasmatic (FCSNtpp)
   5-Fluorocytosine [periplasm] <=> 5-Fluorocytosine [cytosol]

504. Fe2+ diffusion extracellular to periplasm (FE2tex)
   Fe2+ [extracellular space] <=> Fe2+ [periplasm]

505. iron (II) transport via ABC system, periplasmatic (FE2abcpp)
   ATP [cytosol] + Fe2+ [periplasm] + H2O [cytosol] => ADP [cytosol] + Fe2+ [cytosol] + H+ [cytosol] + phosphate [cytosol]

506. Fe3+ diffusion extracellular to periplasm (FE3tex)
   Fe3+ [extracellular space] <=> Fe3+ [periplasm]

507. iron (III) transport via ABC system, periplasmatic (FE3abcpp), EC 3.6.3.30
   ATP [cytosol] + Fe3+ [periplasm] + H2O [cytosol] => ADP [cytosol] + Fe3+ [cytosol] + H+ [cytosol] + phosphate [cytosol]

508. iron III transport, periplasmatic (FE3t4pp)
   Fe3+ [periplasm] => Fe3+ [cytosol]

509. Ferrichrome diffusion extracellular to periplasm (FECRMtex)
   Ferrichrome [extracellular space] <=> Ferrichrome [periplasm]

510. Ferrichrome transport via ABC module, periplasmatic (FECRMabcpp), EC 3.6.3.34
   ATP [cytosol] + Ferrichrome [periplasm] + H2O [cytosol] => ADP [cytosol] + Ferrichrome [cytosol] + H+ [cytosol] + phosphate [cytosol]

511. Folate secretion, periplasmatic (FOLtepp)
   Folate [cytosol] => Folate [periplasm]

512. Folate diffusion extracellular to periplasm (FOLtex)
   Folate [extracellular space] <=> Folate [periplasm]

513. Formate diffusion extracellular to periplasm (FORtex)
   Formate [extracellular space] <=> Formate [periplasm]

514. formate transport in via proton symport, periplasmatic (FORt2rpp)
   Formate [periplasm] + H+ [periplasm] <=> Formate [cytosol] + H+ [cytosol]

515. D-Fructuronate diffusion extracellular to periplasm (FRUURtex)
   D-Fructuronate [extracellular space] <=> D-Fructuronate [periplasm]

516. D-fructuronate transport via proton symport, reversible, periplasmatic (FRUURt2rpp)
   D-Fructuronate [periplasm] + H+ [periplasm] <=> D-Fructuronate [cytosol] + H+ [cytosol]

517. D-Fructose diffusion extracellular to periplasm (FRUtex)
   D-Fructose [extracellular space] <=> D-Fructose [periplasm]

518. D-fructose transport via PEP:Pyr PTS, periplasmatic (FRUptspp)
   D-Fructose [periplasm] + Phosphoenolpyruvate [cytosol] => D-Fructose 1-phosphate [cytosol] + Pyruvate [cytosol]

519. L-Fucose 1-phosphate diffusion extracellular to periplasm (FUC1P_Ltex)
   L-Fucose 1-phosphate [extracellular space] <=> L-Fucose 1-phosphate [periplasm]

520. Fucose 1-phosphate transport via phosphate antiport, periplasmatic (F1PPtpp)
   L-Fucose 1-phosphate [periplasm] + 2 phosphate [cytosol] <=> L-Fucose 1-phosphate [cytosol] + 2 phosphate [periplasm]

521. Fumarate diffusion extracellular to periplasm (FUMtex)
   Fumarate [extracellular space] <=> Fumarate [periplasm]

522. Fumarate transport via proton symport (2 H), periplasmatic (FUMt2_2pp)
   Fumarate [periplasm] + 2 H+ [periplasm] => Fumarate [cytosol] + 2 H+ [cytosol]

523. Fumarate transport via diffusion, periplasmatic (FUMtpp)
   Fumarate [cytosol] <=> Fumarate [periplasm]

524. fumarate irreversible transport via symport, periplasmatic (FUMt2pp)
   Fumarate [periplasm] + H+ [periplasm] => Fumarate [cytosol] + H+ [cytosol]

525. fluvstatin-glucuronide diffusion extracellular to periplasm (FVSGLUCtex)
   fluvstatin-glucuronide [extracellular space] <=> fluvstatin-glucuronide [periplasm]

526. Glucuronate transport in via proton symport fluvstatin-glucuronide, periplasmatic (FVSGLUCt2pp)
   fluvstatin-glucuronide [periplasm] + H+ [periplasm] => fluvstatin-glucuronide [cytosol] + H+ [cytosol]

527. des-isopropyl-dihydro-fluvastatin-tetranor-glucuronide diffusion extracellular to periplasm (FVSTETGLUtex)
   des-isopropyl-dihydro-fluvastatin-tetranor-glucuronide [extracellular space] <=> des-isopropyl-dihydro-fluvastatin-tetranor-glucuronide [periplasm]

528. Glucuronate transport in via proton symport des-isopropyl-dihydro-fluvastatin-tetranor-glucuronide, periplasmatic (FVSTETGLUt2pp)
   des-isopropyl-dihydro-fluvastatin-tetranor-glucuronide [periplasm] + H+ [periplasm] => des-isopropyl-dihydro-fluvastatin-tetranor-glucuronide [cytosol] + H+ [cytosol]

529. beta-glucuronidase reaction product export des-isopropyl-dihydro-fluvastatin-tetranor, periplasmatic (FVSTETtepp)
   des-isopropyl-dihydro-fluvastatin-tetranor [cytosol] => des-isopropyl-dihydro-fluvastatin-tetranor [periplasm]

530. des-isopropyl-dihydro-fluvastatin-tetranor diffusion extracellular to periplasm (FVSTETtex)
   des-isopropyl-dihydro-fluvastatin-tetranor [extracellular space] <=> des-isopropyl-dihydro-fluvastatin-tetranor [periplasm]

531. beta-glucuronidase reaction product export fluvastatin, periplasmatic (FVStepp)
   fluvastatin [cytosol] => fluvastatin [periplasm]

532. fluvastatin diffusion extracellular to periplasm (FVStex)
   fluvastatin [extracellular space] <=> fluvastatin [periplasm]

533. D-Glucose 6-phosphate diffusion extracellular to periplasm (G6Ptex)
   D-Glucose 6-phosphate [extracellular space] <=> D-Glucose 6-phosphate [periplasm]

534. Glucose-6-phosphate transport via phosphate antiport, periplasmatic (G6Pt6_2pp)
   D-Glucose 6-phosphate [periplasm] + 2 phosphate [cytosol] => D-Glucose 6-phosphate [cytosol] + 2 phosphate [periplasm]

535. D-Galactonate diffusion extracellular to periplasm (GALCTN_Dtex)
   D-Galactonate [extracellular space] <=> D-Galactonate [periplasm]

536. D-galactonate transport via proton symport, reversible, periplasmatic (GALCTNt2rpp)
   D-Galactonate [periplasm] + H+ [periplasm] <=> D-Galactonate [cytosol] + H+ [cytosol]

537. D-Galactarate diffusion extracellular to periplasm (GALCT_Dtex)
   D-Galactarate [extracellular space] <=> D-Galactarate [periplasm]

538. galactarate transport in via proton symport, periplasmatic (GALACtpp)
   D-Galactarate [periplasm] + H+ [periplasm] <=> D-Galactarate [cytosol] + H+ [cytosol]

539. galactitol diffusion extracellular to periplasm (GALTtex)
   galactitol [extracellular space] <=> galactitol [periplasm]

540. Galactitol transport via PEP:Pyr PTS, periplasmatic (GALTptspp)
   galactitol [periplasm] + Phosphoenolpyruvate [cytosol] => Galactitol 1-phosphate [cytosol] + Pyruvate [cytosol]

541. galacturonate transport in via proton symport, periplasmatic (GALURt2rpp)
   D-Galacturonate [cytosol] + H+ [cytosol] <=> D-Galacturonate [periplasm] + H+ [periplasm]

542. D-Galacturonate diffusion extracellular to periplasm (GALURtex)
   D-Galacturonate [extracellular space] <=> D-Galacturonate [periplasm]

543. D-Galactose diffusion extracellular to periplasm (GALtex)
   D-Galactose [extracellular space] <=> D-Galactose [periplasm]

544. D-galactose transport via ABC system, periplasmatic (GALabcpp), EC 3.6.3.17
   ATP [cytosol] + D-Galactose [periplasm] + H2O [cytosol] => ADP [cytosol] + D-Galactose [cytosol] + H+ [cytosol] + phosphate [cytosol]

545. Galactose Transport (Uniport), periplasmatic (GALt1rpp)
   D-Galactose [periplasm] <=> D-Galactose [cytosol]

546. D-Galactose Transport via Proton Symport, periplasmatic (GALt2_2ipp)
   D-Galactose [periplasm] + 2 H+ [periplasm] => D-Galactose [cytosol] + 2 H+ [cytosol]

547. D-Glucosamine diffusion extracellular to periplasm (GAMtex)
   D-Glucosamine [extracellular space] <=> D-Glucosamine [periplasm]

548. D-glucosamine transport via PEP:Pyr PTS, periplasmatic (GAMptspp)
   D-Glucosamine [periplasm] + Phosphoenolpyruvate [cytosol] => D-Glucosamine 6-phosphate [cytosol] + Pyruvate [cytosol]

549. gamma-butyrobetaine transport, periplasmatic (GBBTNtpp)
   gamma-butyrobetaine [cytosol] => gamma-butyrobetaine [periplasm]

550. glucuronide-conjugate of 3-methoxy-acetaminophen diffusion extracellular to periplasm (GLC3MEACPtex)
   glucuronide-conjugate of 3-methoxy-acetaminophen [extracellular space] <=> glucuronide-conjugate of 3-methoxy-acetaminophen [periplasm]

551. Glucuronate transport in via proton symport glucuronide-conjugate of 3-methoxy-acetaminophen, periplasmatic (GLC3MEACPt2pp)
   glucuronide-conjugate of 3-methoxy-acetaminophen [periplasm] + H+ [periplasm] => glucuronide-conjugate of 3-methoxy-acetaminophen [cytosol] + H+ [cytosol]

552. D-gluconate diffusion extracellular to periplasm (GLCNtex)
   D-gluconate [extracellular space] <=> D-gluconate [periplasm]

553. D-gluconate transport via proton symport, reversible, periplasmatic (GLCNt2rpp)
   D-gluconate [periplasm] + H+ [periplasm] <=> D-gluconate [cytosol] + H+ [cytosol]

554. D-glucarate(2-) diffusion extracellular to periplasm (GLCRtex)
   D-glucarate(2-) [extracellular space] <=> D-glucarate(2-) [periplasm]

555. glucarate transport in via proton symport, periplasmatic (GLCRt2pp)
   D-glucarate(2-) [periplasm] + H+ [periplasm] <=> D-glucarate(2-) [cytosol] + H+ [cytosol]

556. D-glucuronate diffusion extracellular to periplasm (GLCURtex)
   D-glucuronate [extracellular space] <=> D-glucuronate [periplasm]

557. glucuronate transport in via proton symport, periplasmatic (GLCURt2rpp)
   D-glucuronate [periplasm] + H+ [periplasm] <=> D-glucuronate [cytosol] + H+ [cytosol]

558. D-glucose diffusion extracellular to periplasm (GLC_Dtex)
   D-glucose [extracellular space] <=> D-glucose [periplasm]

559. D-glucose transport via ABC system, periplasmatic (GLCabcpp), EC 3.6.3.17
   ATP [cytosol] + D-glucose [periplasm] + H2O [cytosol] => ADP [cytosol] + D-glucose [cytosol] + H+ [cytosol] + phosphate [cytosol]

560. D-glucose transport via PEP:Pyr PTS, periplasmatic (GLCptspp)
   D-glucose [periplasm] + Phosphoenolpyruvate [cytosol] => D-Glucose 6-phosphate [cytosol] + Pyruvate [cytosol]

561. L-glutamine diffusion extracellular to periplasm (GLN_Ltex)
   L-glutamine [extracellular space] <=> L-glutamine [periplasm]

562. L-glutamine transport via ABC system, periplasmatic (GLNabcpp), EC 3.6.3.21
   ATP [cytosol] + L-glutamine [periplasm] + H2O [cytosol] => ADP [cytosol] + L-glutamine [cytosol] + H+ [cytosol] + phosphate [cytosol]

563. L-glutamine reversible transport via proton symport, periplasmatic (GLNt2rpp)
   L-glutamine [periplasm] + H+ [periplasm] <=> L-glutamine [cytosol] + H+ [cytosol]

564. Galantamine Glucuronide diffusion extracellular to periplasm (GLTMN_GLCtex)
   Galantamine Glucuronide [extracellular space] <=> Galantamine Glucuronide [periplasm]

565. Glucuronate transport in via proton symport Galantamine Glucuronide, periplasmatic (GLTMN_GLCt2pp)
   Galantamine Glucuronide [periplasm] + H+ [periplasm] => Galantamine Glucuronide [cytosol] + H+ [cytosol]

566. beta-glucuronidase reaction product export Galantamine, periplasmatic (GLTMNtepp)
   Galantamine [cytosol] => Galantamine [periplasm]

567. Galantamine diffusion extracellular to periplasm (GLTMNtex)
   Galantamine [extracellular space] <=> Galantamine [periplasm]

568. L-glutamate diffusion extracellular to periplasm (GLU_Ltex)
   L-glutamate [extracellular space] <=> L-glutamate [periplasm]

569. L-glutamate transport via ABC system, periplasmatic (GLUabcpp), EC 3.6.3.21
   ATP [cytosol] + L-glutamate [periplasm] + H2O [cytosol] => ADP [cytosol] + L-glutamate [cytosol] + H+ [cytosol] + phosphate [cytosol]

570. L-glutamate transport in via proton symport, periplasmatic (GLUt2pp)
   L-glutamate [periplasm] + H+ [periplasm] => L-glutamate [cytosol] + H+ [cytosol]

571. Major Facilitator (Mfs) Tcdb:2.A.18.6.3, periplasmatic (r1144pp)
   L-glutamate [periplasm] + Sodium [periplasm] => L-glutamate [cytosol] + Sodium [cytosol]